Pathway: Metabolic pathways - Geotalea daltonii (part 4 of 7)
KEGG pathway geo01100
Organism: Geotalea daltonii (Prokaryotes > Bacteria > Thermodesulfobacteriota > Geotalea)
Projected from a reference pathway through KEGG orthologs, so not all of it need apply to this organism.

## Heme biosynthesis, bacteria, glutamyl-tRNA => coproporphyrin III => heme (module M00926, partly present)
8) Coproporphyrin III <=> Fe-coproporphyrin III. Fe-coproporphyrin III + 2 H+ <=> Coproporphyrin III + Fe2+ (R11329, EC 4.99.1.9). Catalysed by protoporphyrin/coproporphyrin ferrochelatase: hemH.
9) Fe-coproporphyrin III <=> Heme. Reaction R11522. No gene is listed for this step.

## PreQ1 biosynthesis, GTP => 7-Aminomethyl-7-deazaguanine (module M00988, partly present)
1) GTP <=> Formamidopyrimidine nucleoside triphosphate. Reaction R00428 (folE), as in step 1 of module M00126.
2) Formamidopyrimidine nucleoside triphosphate <=> 2,5-Diaminopyrimidine nucleoside triphosphate. Reaction R05046 (folE), as in step 2 of module M00126.
3) 2,5-Diaminopyrimidine nucleoside triphosphate <=> 2,5-Diamino-6-(5'-triphosphoryl-3',4'-trihydroxy-2'-oxopentyl)-amino-4-oxopyrimidine. Reaction R05048 (folE), as in step 3 of module M00126.
4) 2,5-Diamino-6-(5'-triphosphoryl-3',4'-trihydroxy-2'-oxopentyl)-amino-4-oxopyrimidine <=> 7,8-Dihydroneopterin 3'-triphosphate. Reaction R04639 (folE), as in step 4 of module M00126.
5) 7,8-Dihydroneopterin 3'-triphosphate <=> 6-Carboxy-5,6,7,8-tetrahydropterin. 7,8-Dihydroneopterin 3'-triphosphate + H2O <=> 6-Carboxy-5,6,7,8-tetrahydropterin + Acetaldehyde + Triphosphate (R09959, EC 4.1.2.50). Catalysed by 6-pyruvoyltetrahydropterin/6-carboxytetrahydropterin synthase: queD (Geob_2832).
6) 6-Carboxy-5,6,7,8-tetrahydropterin <=> 7-Carboxy-7-carbaguanine. 6-Carboxy-5,6,7,8-tetrahydropterin <=> 7-Carboxy-7-carbaguanine + Ammonia (R10002, EC 4.3.99.3). Catalysed by 7-carboxy-7-deazaguanine synthase: queE (Geob_2831).
7) 7-Carboxy-7-carbaguanine <=> 7-Cyano-7-carbaguanine. 2 ATP + Ammonia + 7-Carboxy-7-carbaguanine <=> 2 AMP + 2 Diphosphate + 7-Cyano-7-carbaguanine (R09978, EC 6.3.4.20). Catalysed by 7-cyano-7-deazaguanine synthase: queC (Geob_0700), Geob_2717.
8) 7-Cyano-7-carbaguanine <=> 7-Aminomethyl-7-carbaguanine. Reaction R07605. No gene is listed for this step.

## De novo pyrimidine biosynthesis, glutamine (+ PRPP) => UMP (module M00051, partly present)
1) L-Glutamine <=> Carbamoyl phosphate. 2 ATP + L-Glutamine + HCO3- + H2O <=> 2 ADP + Orthophosphate + L-Glutamate + Carbamoyl phosphate (R00575, EC 6.3.5.5). Catalysed by carbamoyl-phosphate synthase large subunit: carB (Geob_3271); carbamoyl-phosphate synthase small subunit: carA (Geob_3266).
2) Carbamoyl phosphate <=> N-Carbamoyl-L-aspartate. Carbamoyl phosphate + L-Aspartate <=> Orthophosphate + N-Carbamoyl-L-aspartate (R01397, EC 2.1.3.2). Catalysed by aspartate carbamoyltransferase catalytic subunit: pyrB (Geob_3264).
3) N-Carbamoyl-L-aspartate <=> (S)-Dihydroorotate. (S)-Dihydroorotate + H2O <=> N-Carbamoyl-L-aspartate (R01993, EC 3.5.2.3). Catalysed by dihydroorotase: pyrC (Geob_3265).
4) (S)-Dihydroorotate <=> Orotate. (S)-Dihydroorotate + NAD+ <=> Orotate + H+ + NADH (R01869, EC 1.3.1.14). Catalysed by dihydroorotate dehydrogenase electron transfer subunit: pyrK (Geob_2779); dihydroorotate dehydrogenase (NAD+) catalytic subunit: pyrD (Geob_2780).
5) Orotate + 5-Phospho-alpha-D-ribose 1-diphosphate <=> Orotidine 5'-phosphate. Orotidine 5'-phosphate + Diphosphate <=> Orotate + 5-Phospho-alpha-D-ribose 1-diphosphate (R01870, EC 2.4.2.10). Catalysed by orotate phosphoribosyltransferase: pyrE (Geob_2889).
6) Orotidine 5'-phosphate <=> UMP. Orotidine 5'-phosphate <=> UMP + CO2 (R00965, EC 4.1.1.23). Catalysed by orotidine-5'-phosphate decarboxylase: pyrF (Geob_2402).

## Pyrimidine deoxyribonucleotide biosynthesis, UDP => dTTP (module M00938, partly present)
1) UDP <=> dUDP. Reaction R02018 (nrdJ), as in step 7 of module M00053.
2) dUDP <=> dUTP. Reaction R02331 (ndk), as in step 8 of module M00053.
3) dUTP <=> dUMP. dUTP + H2O <=> dUMP + Diphosphate (R02100, EC 3.6.1.23). Catalysed by dUTP diphosphatase: dut (Geob_2699).
4) dUMP <=> dTMP. 5,10-Methylenetetrahydrofolate + dUMP + NADPH + H+ <=> Tetrahydrofolate + dTMP + NADP+ (R06613, EC 2.1.1.148). Catalysed by thymidylate synthase (FAD): thyX (Geob_0683).
5) dTMP <=> dTDP. ATP + dTMP <=> ADP + dTDP (R02094, EC 2.7.4.9). Catalysed by dTMP kinase: tmk (Geob_2152).
6) dTDP <=> dTTP. ATP + dTDP <=> ADP + dTTP (R02093, EC 2.7.4.6). Catalysed by nucleoside-diphosphate kinase: ndk.

## Cobalamin biosynthesis, aerobic, uroporphyrinogen III => precorrin 2 => cobyrinate a,c-diamide (module M00925, partly present)
1) Uroporphyrinogen III <=> Precorrin 2. Reaction R03194 (hemD), as in step 6 of module M00846.
2) Precorrin 2 <=> Precorrin 3A. S-Adenosyl-L-methionine + Precorrin 2 <=> S-Adenosyl-L-homocysteine + Precorrin 3A + H+ (R03948, EC 2.1.1.130). Catalysed by precorrin-2/cobalt-factor-2 C20-methyltransferase: cbiL.
3) Precorrin 3A <=> Precorrin 3B. Reaction R05217. No gene is listed for this step.
4) Precorrin 3B <=> Precorrin 4. Reaction R05180. No gene is listed for this step.
5) Precorrin 4 <=> Precorrin 5. S-Adenosyl-L-methionine + Precorrin 4 <=> S-Adenosyl-L-homocysteine + Precorrin 5 (R05181, EC 2.1.1.133). Catalysed by precorrin-4/cobalt-precorrin-4 C11-methyltransferase: cbiF.
6) Precorrin 5 <=> Precorrin 6X. Reaction R05219. No gene is listed for this step.
7) Precorrin 6X <=> Precorrin 6Y. Reaction R05150. No gene is listed for this step.
8) Precorrin 6Y <=> Precorrin 8X. 2 S-Adenosyl-L-methionine + Precorrin 6Y <=> 2 S-Adenosyl-L-homocysteine + Precorrin 8X + CO2 (R05149, EC 2.1.1.132). Catalysed by precorrin-6B C5,15-methyltransferase / cobalt-precorrin-6B C5,C15-methyltransferase: cbiET.
9) Precorrin 8X <=> Hydrogenobyrinate (R05177, EC 5.4.99.61). Catalysed by precorrin-8X/cobalt-precorrin-8 methylmutase: cbiC.
10) Hydrogenobyrinate <=> Hydrogenobyrinate a,c diamide. Hydrogenobyrinate + 2 L-Glutamine + 2 ATP + 2 H2O <=> Hydrogenobyrinate a,c diamide + 2 Orthophosphate + 2 L-Glutamate + 2 ADP (R05224, EC 6.3.5.9). Catalysed by cobyrinic acid a,c-diamide synthase: cbiA.
11) Hydrogenobyrinate a,c diamide <=> Cob(II)yrinate a,c diamide. Reaction R05227. No gene is listed for this step.

## CDP-Tyv biosynthesis, Glc-1P => CDP-Par => CDP-Tyv (module M01029, partly present)
1) D-Glucose 1-phosphate <=> CDP-glucose. CTP + D-Glucose 1-phosphate <=> Diphosphate + CDP-glucose (R00956, EC 2.7.7.33). Catalysed by glucose-1-phosphate cytidylyltransferase: ddhA (Geob_2124).
2) CDP-glucose <=> CDP-4-dehydro-6-deoxy-D-glucose. CDP-glucose <=> CDP-4-dehydro-6-deoxy-D-glucose + H2O (R02426, EC 4.2.1.45). Catalysed by CDP-glucose 4,6-dehydratase: ddhB (Geob_2125).
3) CDP-4-dehydro-6-deoxy-D-glucose <=> CDP-4-dehydro-3,6-dideoxy-D-glucose. CDP-4-dehydro-3,6-dideoxy-D-glucose + NAD+ + H2O <=> CDP-4-dehydro-6-deoxy-D-glucose + NADH + H+ (R03391, EC 1.17.1.1). Catalysed by CDP-4-dehydro-6-deoxyglucose reductase, E1: ddhC (Geob_2126). Alternatively: CDP-4-dehydro-3,6-dideoxy-D-glucose + NADP+ + H2O <=> CDP-4-dehydro-6-deoxy-D-glucose + NADPH + H+ (R03392, EC 1.17.1.1). Catalysed by CDP-4-dehydro-6-deoxyglucose reductase, E1: ddhC.
4) CDP-4-dehydro-3,6-dideoxy-D-glucose <=> CDP-3,6-dideoxy-D-glucose. CDP-3,6-dideoxy-D-glucose + NADP+ <=> CDP-4-dehydro-3,6-dideoxy-D-glucose + NADPH + H+ (R04265, EC 1.1.1.342). Catalysed by CDP-paratose synthetase: prt (Geob_2127).
5) CDP-3,6-dideoxy-D-glucose <=> CDP-3,6-dideoxy-D-mannose (R04266, EC 5.1.3.10). Catalysed by CDP-paratose 2-epimerase: tyv (Geob_2128), Geob_3241.

## Formaldehyde assimilation, serine pathway (module M00346, partly present)
1) Glycine <=> L-Serine. 5,10-Methylenetetrahydrofolate + Glycine + H2O <=> Tetrahydrofolate + L-Serine (R00945, EC 2.1.2.1). Catalysed by glycine hydroxymethyltransferase: glyA (Geob_2618).
2) L-Serine <=> Hydroxypyruvate. Reaction R00588. No gene is listed for this step.
3) Hydroxypyruvate <=> D-Glycerate. D-Glycerate + NAD+ <=> Hydroxypyruvate + NADH + H+ (R01388, EC 1.1.1.29). Catalysed by glycerate dehydrogenase: hprA (Geob_1052).
4) D-Glycerate <=> 2-Phospho-D-glycerate. Reaction R08572. No gene is listed for this step.
5) 2-Phospho-D-glycerate <=> Phosphoenolpyruvate. Reaction R00658 (eno), as in step 9 of module M00001.
6) Phosphoenolpyruvate <=> Oxaloacetate. Reaction R00345 (Geob_2515), as in step 3 of module M00173.
7) Oxaloacetate <=> (S)-Malate. Reaction R00342 (mdh), as in step 10 of module M00009.
8) (S)-Malate <=> L-Malyl-CoA. Reaction R01256. No gene is listed for this step.
9) L-Malyl-CoA <=> Glyoxylate. Reaction R00473. No gene is listed for this step.
10) Glyoxylate <=> Glycine. Reaction R00588. No gene is listed for this step.

## Thiamine biosynthesis, prokaryotes, AIR (+ DXP/tyrosine) => TMP/TPP (module M00127, partly present)
1) Sulfur-carrier protein <=> Adenylyl-[sulfur-carrier protein]. Reaction R07459. No gene is listed for this step.
2) Adenylyl-[sulfur-carrier protein] <=> Thiocarboxy-[sulfur-carrier protein]. Reaction R07461. No gene is listed for this step.
3) New starting compound: L-Tyrosine <=> Iminoglycine. Reaction R10246. No gene is listed for this step.
4) 1-Deoxy-D-xylulose 5-phosphate + Iminoglycine + Thiocarboxy-[sulfur-carrier protein] <=> 2-[(2R,5Z)-2-Carboxy-4-methylthiazol-5(2H)-ylidene]ethyl phosphate. 1-Deoxy-D-xylulose 5-phosphate + Iminoglycine + Thiocarboxy-[sulfur-carrier protein] <=> 2-[(2R,5Z)-2-Carboxy-4-methylthiazol-5(2H)-ylidene]ethyl phosphate + Sulfur-carrier protein + 2 H2O (R10247, EC 2.8.1.10). Catalysed by thiazole synthase: thiG (Geob_1587).
5) 2-[(2R,5Z)-2-Carboxy-4-methylthiazol-5(2H)-ylidene]ethyl phosphate <=> 2-(2-Carboxy-4-methylthiazol-5-yl)ethyl phosphate. Reaction R09977. No gene is listed for this step.
6) New starting compound: Aminoimidazole ribotide <=> 4-Amino-2-methyl-5-(phosphooxymethyl)pyrimidine. Aminoimidazole ribotide + S-Adenosyl-L-methionine <=> 4-Amino-2-methyl-5-(phosphooxymethyl)pyrimidine + 5'-Deoxyadenosine + L-Methionine + Formate + CO (R03472, EC 4.1.99.17). Catalysed by phosphomethylpyrimidine synthase: thiC-1 (Geob_1417).
7) 4-Amino-2-methyl-5-(phosphooxymethyl)pyrimidine <=> 4-Amino-5-hydroxymethyl-2-methylpyrimidine diphosphate. ATP + 4-Amino-2-methyl-5-(phosphooxymethyl)pyrimidine <=> ADP + 4-Amino-5-hydroxymethyl-2-methylpyrimidine diphosphate (R04509, EC 2.7.4.7). Catalysed by hydroxymethylpyrimidine kinase / phosphomethylpyrimidine kinase / thiamine-phosphate diphosphorylase: thiE_thiD (Geob_1418).
8) 4-Amino-5-hydroxymethyl-2-methylpyrimidine diphosphate + 2-(2-Carboxy-4-methylthiazol-5-yl)ethyl phosphate <=> Thiamin monophosphate. 4-Amino-5-hydroxymethyl-2-methylpyrimidine diphosphate + 2-(2-Carboxy-4-methylthiazol-5-yl)ethyl phosphate <=> Thiamin monophosphate + Diphosphate + CO2 (R10712, EC 2.5.1.3). Catalysed by thiamine-phosphate pyrophosphorylase: tenI (Geob_1586); hydroxymethylpyrimidine kinase / phosphomethylpyrimidine kinase / thiamine-phosphate diphosphorylase: thiE_thiD.
9) Thiamin monophosphate <=> Thiamin diphosphate. ATP + Thiamin monophosphate <=> ADP + Thiamin diphosphate (R00617, EC 2.7.4.16). Catalysed by thiamine-monophosphate kinase: thiL (Geob_0905).

## Toluene degradation, anaerobic, toluene => benzoyl-CoA (module M00418, partly present)
1) Toluene <=> Benzylsuccinate. Toluene + Fumarate <=> Benzylsuccinate (R05598, EC 4.1.99.11). Catalysed by benzylsuccinate synthase alpha subunit: bssB-2 (Geob_2437), bssA-2 (Geob_2438), bssC-2 (Geob_2439), bssB-1 (Geob_2447), bssA-1 (Geob_2448), bssC-1 (Geob_2449).
2) Benzylsuccinate <=> Benzylsuccinyl-CoA. Benzylsuccinate + Succinyl-CoA <=> Benzylsuccinyl-CoA + Succinate (R05588, EC 2.8.3.15). Catalysed by benzylsuccinate CoA-transferase BbsE subunit: bbsE (Geob_2420); benzylsuccinate CoA-transferase BbsF subunit: bbsF (Geob_2421).
3) Benzylsuccinyl-CoA <=> E-Phenylitaconyl-CoA. Benzylsuccinyl-CoA + 2 Electron-transferring flavoprotein <=> E-Phenylitaconyl-CoA + 2 Reduced electron-transferring flavoprotein (R05584, EC 1.3.8.3). Catalysed by (R)-benzylsuccinyl-CoA dehydrogenase: bbsG (Geob_2422).
4) E-Phenylitaconyl-CoA <=> (2S)-[(R)-Hydroxy(phenyl)methyl]succinyl-CoA. E-Phenylitaconyl-CoA + H2O <=> (2S)-[(R)-Hydroxy(phenyl)methyl]succinyl-CoA (R05599, EC 4.2.1.180). Catalysed by (E)-benzylidenesuccinyl-CoA hydratase: bbsH (Geob_2423).
5) (2S)-[(R)-Hydroxy(phenyl)methyl]succinyl-CoA <=> (S)-2-Benzoylsuccinyl-CoA. Reaction R05575. No gene is listed for this step.
6) (S)-2-Benzoylsuccinyl-CoA <=> Benzoyl-CoA. (S)-2-Benzoylsuccinyl-CoA + CoA <=> Benzoyl-CoA + Succinyl-CoA (R05587, EC 2.3.1.310). Catalysed by benzoylsuccinyl-CoA thiolase BbsA subunit: bbsA (Geob_2427); benzoylsuccinyl-CoA thiolase BbsB subunit: bbsB (Geob_2428).

## Ubiquinone biosynthesis, prokaryotes, chorismate (+ polyprenyl-PP) => ubiquinol (module M00117, partly present)
1) Chorismate <=> 4-Hydroxybenzoate. Reaction R01302. No gene is listed for this step.
2) 4-Hydroxybenzoate + all-trans-Polyprenyl diphosphate <=> 4-Hydroxy-3-polyprenylbenzoate. all-trans-Polyprenyl diphosphate + 4-Hydroxybenzoate <=> 4-Hydroxy-3-polyprenylbenzoate + Diphosphate (R05000, EC 2.5.1.39). Catalysed by 4-hydroxybenzoate polyprenyltransferase: Geob_0420.
3) 4-Hydroxy-3-polyprenylbenzoate <=> 2-Polyprenylphenol. 2-Polyprenylphenol + CO2 <=> 4-Hydroxy-3-polyprenylbenzoate (R04985, EC 4.1.1.98). Catalysed by 4-hydroxy-3-polyprenylbenzoate decarboxylase: Geob_3048; flavin prenyltransferase: Geob_0137, Geob_0419.
4) 2-Polyprenylphenol <=> 2-Polyprenyl-6-hydroxyphenol. Reaction R08768. No gene is listed for this step.
5) 2-Polyprenyl-6-hydroxyphenol <=> 2-Polyprenyl-6-methoxyphenol. 2-Polyprenyl-6-hydroxyphenol + S-Adenosyl-L-methionine <=> 2-Polyprenyl-6-methoxyphenol + S-Adenosyl-L-homocysteine (R08769, EC 2.1.1.222). Catalysed by 2-polyprenyl-6-hydroxyphenyl methylase / 3-demethylubiquinone-9 3-methyltransferase: Geob_0966.
6) 2-Polyprenyl-6-methoxyphenol <=> 2-Methoxy-6-all-trans-polyprenyl-1,4-benzoquinol. Reaction R12658. No gene is listed for this step.
7) 2-Methoxy-6-all-trans-polyprenyl-1,4-benzoquinol <=> 5-Methoxy-2-methyl-3-(all-trans-polyprenyl)benzene-1,4-diol. S-Adenosyl-L-methionine + 2-Methoxy-6-all-trans-polyprenyl-1,4-benzoquinol <=> S-Adenosyl-L-homocysteine + 5-Methoxy-2-methyl-3-(all-trans-polyprenyl)benzene-1,4-diol (R09737, EC 2.1.1.201). Catalysed by demethylmenaquinone methyltransferase / 2-methoxy-6-polyprenyl-1,4-benzoquinol methylase: Geob_2308.
8) 5-Methoxy-2-methyl-3-(all-trans-polyprenyl)benzene-1,4-diol <=> 3-Demethylubiquinol. Reaction R12067. No gene is listed for this step.
9) 3-Demethylubiquinol <=> Ubiquinol. S-Adenosyl-L-methionine + 3-Demethylubiquinol <=> S-Adenosyl-L-homocysteine + Ubiquinol (R12657, EC 2.1.1.64). Catalysed by 2-polyprenyl-6-hydroxyphenyl methylase / 3-demethylubiquinone-9 3-methyltransferase: Geob_0966.

## Pantothenate biosynthesis, valine/L-aspartate => pantothenate (module M00119, partly present)
1) L-Valine <=> 3-Methyl-2-oxobutanoic acid. Reaction R01214 (ilvE), as in step 5 of module M00019.
2) 3-Methyl-2-oxobutanoic acid <=> 2-Dehydropantoate. 5,10-Methylenetetrahydrofolate + 3-Methyl-2-oxobutanoic acid + H2O <=> Tetrahydrofolate + 2-Dehydropantoate (R01226, EC 2.1.2.11). Catalysed by 3-methyl-2-oxobutanoate hydroxymethyltransferase: panB (Geob_2877).
3) 2-Dehydropantoate <=> (R)-Pantoate. (R)-Pantoate + NADP+ <=> 2-Dehydropantoate + NADPH + H+ (R02472, EC 1.1.1.169). Catalysed by 2-dehydropantoate 2-reductase: Geob_0157, Geob_2995.
4) New starting compound: L-Aspartate <=> beta-Alanine. L-Aspartate <=> beta-Alanine + CO2 (R00489, EC 4.1.1.15). Catalysed by glutamate decarboxylase: Geob_1151.
5) (R)-Pantoate + beta-Alanine <=> Pantothenate. ATP + (R)-Pantoate + beta-Alanine <=> AMP + Diphosphate + Pantothenate (R02473, EC 6.3.2.1). Catalysed by pantoate--beta-alanine ligase: panC (Geob_2876).

## Reductive acetyl-CoA pathway (Wood-Ljungdahl pathway) (module M00377, partly present)
1) CO2 <=> CO. CO + H2O + 2 Oxidized ferredoxin <=> CO2 + 2 Reduced ferredoxin + 2 H+ (R07157, EC 1.2.7.4). Catalysed by anaerobic carbon-monoxide dehydrogenase iron sulfur subunit: cooF (Geob_1048), Geob_3278; anaerobic carbon-monoxide dehydrogenase catalytic subunit: cooS-1 (Geob_0362), cooS-2 (Geob_1046).
2) From the substrate of step 1: CO2 <=> Formate. Formate + NADP+ <=> CO2 + NADPH + H+ (R00134, EC 1.17.1.10). Catalysed by formate dehydrogenase (NADP+) alpha subunit: sfrA (Geob_1608); formate dehydrogenase (NADP+) beta subunit: sfrB (Geob_1607).
3) Formate + Tetrahydrofolate <=> 10-Formyltetrahydrofolate. Reaction R00943. No gene is listed for this step.
4) 10-Formyltetrahydrofolate <=> 5,10-Methenyltetrahydrofolate. 5,10-Methenyltetrahydrofolate + H2O <=> 10-Formyltetrahydrofolate + H+ (R01655, EC 3.5.4.9). Catalysed by methylenetetrahydrofolate dehydrogenase (NADP+) / methenyltetrahydrofolate cyclohydrolase: folD (Geob_1799).
5) 5,10-Methenyltetrahydrofolate <=> 5,10-Methylenetetrahydrofolate. 5,10-Methylenetetrahydrofolate + NADP+ <=> 5,10-Methenyltetrahydrofolate + NADPH (R01220, EC 1.5.1.5). Catalysed by methylenetetrahydrofolate dehydrogenase (NADP+) / methenyltetrahydrofolate cyclohydrolase: folD.
6) 5,10-Methylenetetrahydrofolate <=> 5-Methyltetrahydrofolate. 5-Methyltetrahydrofolate + NAD+ <=> 5,10-Methylenetetrahydrofolate + NADH + H+ (R07168, EC 1.5.1.54). Catalysed by methylenetetrahydrofolate reductase (NADH): metF-1 (Geob_1801); methionine synthase / methylenetetrahydrofolate reductase (NADH): metF-2.
7) CO + 5-Methyltetrahydrofolate => Tetrahydrofolate + Acetyl-CoA. Reaction R02289 then R08433 or R10243. No gene is listed for this step.

## Methanogenesis, methylamine/dimethylamine/trimethylamine => methane (module M00563, partly present)
1) Methylamine <=> 2-(Methylthio)ethanesulfonate. Reaction R09998. No gene is listed for this step.
2) New starting compound: Dimethylamine <=> 2-(Methylthio)ethanesulfonate. Dimethylamine + Coenzyme M <=> 2-(Methylthio)ethanesulfonate + Methylamine (R09999, EC 2.1.1.247, 2.1.1.249). Catalysed by dimethylamine corrinoid protein: Geob_2541.
3) New starting compound: Trimethylamine <=> 2-(Methylthio)ethanesulfonate. Reaction R09124. No gene is listed for this step.
4) 2-(Methylthio)ethanesulfonate + Coenzyme B <=> Methane + Coenzyme M 7-mercaptoheptanoylthreonine-phosphate heterodisulfide. Reaction R04541. No gene is listed for this step.
5) Coenzyme M 7-mercaptoheptanoylthreonine-phosphate heterodisulfide <=> Coenzyme B. Coenzyme B + Coenzyme M + 2 Oxidized ferredoxin <=> Coenzyme M 7-mercaptoheptanoylthreonine-phosphate heterodisulfide + 2 Reduced ferredoxin + 2 H+ (R11931, EC 1.8.7.3). Catalysed by heterodisulfide reductase subunit A2: bamE-1 (Geob_0215), bamE-2 (Geob_0231), hdrA (Geob_3723); heterodisulfide reductase subunit B2: hdrB (Geob_3724); heterodisulfide reductase subunit C2: hdrC (Geob_3725). Alternatively: Coenzyme B + Coenzyme M + 2 Coenzyme F420 + 2 Reduced ferredoxin + 2 H+ <=> Coenzyme M 7-mercaptoheptanoylthreonine-phosphate heterodisulfide + 2 Reduced coenzyme F420 + 2 Oxidized ferredoxin (R11928, EC 1.8.98.4). Catalysed by heterodisulfide reductase subunit A2: bamE-1, bamE-2, hdrA; heterodisulfide reductase subunit B2: hdrB; heterodisulfide reductase subunit C2: hdrC. Alternatively: Coenzyme B + Coenzyme M + 2 Reduced ferredoxin + 2 H+ <=> Coenzyme M 7-mercaptoheptanoylthreonine-phosphate heterodisulfide + 2 Oxidized ferredoxin + 2 Hydrogen (R11943, EC 1.8.98.5). Catalysed by heterodisulfide reductase subunit A2: bamE-1, bamE-2, hdrA; heterodisulfide reductase subunit B2: hdrB; heterodisulfide reductase subunit C2: hdrC; F420-non-reducing hydrogenase iron-sulfur subunit: bamF-1 (Geob_0216), bamF-2 (Geob_0232), hdrG (Geob_3721). Alternatively: Coenzyme B + Coenzyme M + 2 Reduced ferredoxin + 2 CO2 + 2 H+ <=> Coenzyme M 7-mercaptoheptanoylthreonine-phosphate heterodisulfide + 2 Oxidized ferredoxin + 2 Formate (R11944, EC 1.8.98.6). Catalysed by formate dehydrogenase (coenzyme F420) beta subunit: hdrD (Geob_3720); heterodisulfide reductase subunit A2: bamE-1, bamE-2, hdrA; heterodisulfide reductase subunit B2: hdrB; heterodisulfide reductase subunit C2: hdrC; F420-non-reducing hydrogenase iron-sulfur subunit: bamF-1, bamF-2, hdrG; formate dehydrogenase (coenzyme F420) alpha subunit: Geob_0149.

## ADP-LDmanHep biosynthesis, sedoheptulose-7P => ADP-LDmanHep (module M00064, partly present)
1) Sedoheptulose 7-phosphate <=> D-glycero-beta-D-manno-Heptose 7-phosphate (R05645, EC 5.3.1.28). Catalysed by D-sedoheptulose 7-phosphate isomerase: gmhA (Geob_3483).
2) D-glycero-beta-D-manno-Heptose 7-phosphate <=> D-glycero-beta-D-manno-Heptose 1,7-bisphosphate. ATP + D-glycero-beta-D-manno-Heptose 7-phosphate <=> ADP + D-glycero-beta-D-manno-Heptose 1,7-bisphosphate (R05646, EC 2.7.1.167). Catalysed by D-beta-D-heptose 7-phosphate kinase / D-beta-D-heptose 1-phosphate adenosyltransferase: hldE (Geob_2120).
3) D-glycero-beta-D-manno-Heptose 1,7-bisphosphate <=> D-glycero-beta-D-manno-Heptose 1-phosphate. D-glycero-beta-D-manno-Heptose 1,7-bisphosphate + H2O <=> D-glycero-beta-D-manno-Heptose 1-phosphate + Orthophosphate (R05647, EC 3.1.3.82). Catalysed by D-glycero-D-manno-heptose 1,7-bisphosphate phosphatase: gmhB (Geob_3482).
4) D-glycero-beta-D-manno-Heptose 1-phosphate <=> ADP-D-glycero-beta-D-manno-heptose. ATP + D-glycero-beta-D-manno-Heptose 1-phosphate <=> Diphosphate + ADP-D-glycero-beta-D-manno-heptose (R05644, EC 2.7.7.70). Catalysed by D-beta-D-heptose 7-phosphate kinase / D-beta-D-heptose 1-phosphate adenosyltransferase: hldE.
5) ADP-D-glycero-beta-D-manno-heptose <=> ADP-L-glycero-beta-D-manno-heptose. Reaction R05176. No gene is listed for this step.

## Pyridoxal phosphate biosynthesis, erythrose-4P => pyridoxal-P (module M00124, partly present)
1) D-Erythrose 4-phosphate <=> 4-Phospho-D-erythronate. Reaction R01825. No gene is listed for this step.
2) 4-Phospho-D-erythronate <=> 2-Oxo-3-hydroxy-4-phosphobutanoate. Reaction R04210. No gene is listed for this step.
3) 2-Oxo-3-hydroxy-4-phosphobutanoate <=> O-Phospho-4-hydroxy-L-threonine. Reaction R05085. No gene is listed for this step.
4) O-Phospho-4-hydroxy-L-threonine <=> 2-Amino-3-oxo-4-phosphonooxybutyrate. O-Phospho-4-hydroxy-L-threonine + NAD+ <=> 2-Amino-3-oxo-4-phosphonooxybutyrate + NADH + H+ (R05681, EC 1.1.1.262). Catalysed by 4-hydroxythreonine-4-phosphate dehydrogenase: pdxA (Geob_0443).
5) 2-Amino-3-oxo-4-phosphonooxybutyrate <=> 3-Amino-2-oxopropyl phosphate. 2-Amino-3-oxo-4-phosphonooxybutyrate <=> 3-Amino-2-oxopropyl phosphate + CO2 (R07406, EC 1.1.1.262). Catalysed by 4-hydroxythreonine-4-phosphate dehydrogenase: pdxA.
6) 3-Amino-2-oxopropyl phosphate <=> Pyridoxine phosphate. 3-Amino-2-oxopropyl phosphate + 1-Deoxy-D-xylulose 5-phosphate <=> Pyridoxine phosphate + Orthophosphate + 2 H2O (R05838, EC 2.6.99.2). Catalysed by pyridoxine 5-phosphate synthase: pdxJ (Geob_3418).
7) Pyridoxine phosphate <=> Pyridoxal phosphate. Pyridoxine phosphate + Oxygen <=> Hydrogen peroxide + Pyridoxal phosphate (R00278, EC 1.4.3.5). Catalysed by pyridoxamine 5'-phosphate oxidase: Geob_1162.

## Molybdenum cofactor biosynthesis, GTP => molybdenum cofactor (module M00880, partly present)
1) GTP <=> (8S)-3',8-Cyclo-7,8-dihydroguanosine 5'-triphosphate. GTP + S-Adenosyl-L-methionine + Reduced acceptor <=> (8S)-3',8-Cyclo-7,8-dihydroguanosine 5'-triphosphate + 5'-Deoxyadenosine + L-Methionine + Acceptor (R09394, EC 4.1.99.22). Catalysed by GTP 3',8-cyclase: moaA (Geob_1630).
2) (8S)-3',8-Cyclo-7,8-dihydroguanosine 5'-triphosphate <=> Precursor Z. (8S)-3',8-Cyclo-7,8-dihydroguanosine 5'-triphosphate + H2O <=> Precursor Z + Diphosphate (R11372, EC 4.6.1.17). Catalysed by cyclic pyranopterin monophosphate synthase: moaC (Geob_1626).
3) Precursor Z <=> Molybdopterin. Reaction R09395. No gene is listed for this step.
4) Molybdopterin <=> Adenylated molybdopterin. ATP + Molybdopterin <=> Diphosphate + Adenylated molybdopterin (R09726, EC 2.7.7.75). Catalysed by molybdopterin adenylyltransferase: moaB (Geob_3732).
5) Adenylated molybdopterin <=> Molybdoenzyme molybdenum cofactor. Adenylated molybdopterin + Molybdate <=> Molybdoenzyme molybdenum cofactor + AMP + H2O (R09735, EC 2.10.1.1). Catalysed by molybdopterin molybdotransferase: moeA (Geob_1627).

## Adenine ribonucleotide degradation, AMP => Urate (module M00958, partly present)
1) AMP <=> IMP. Reaction R00181. No gene is listed for this step.
2) IMP <=> Inosine. IMP + H2O <=> Inosine + Orthophosphate (R01126, EC 3.1.3.5, 3.1.3.-). Catalysed by 5'/3'-nucleotidase: surE (Geob_3335); GMP/IMP 5'-nucleotidase: Geob_2682.
3) From the substrate of step 1: AMP <=> Adenosine. AMP + H2O <=> Adenosine + Orthophosphate (R00183, EC 3.1.3.5). Catalysed by 5'/3'-nucleotidase: surE.
4) Adenosine <=> Inosine. Adenosine + H2O <=> Inosine + Ammonia (R01560, EC 3.5.4.4). Catalysed by purine-nucleoside/S-methyl-5'-thioadenosine phosphorylase / adenosine deaminase: Geob_1028.
5) Inosine <=> Hypoxanthine. Inosine + Orthophosphate <=> Hypoxanthine + alpha-D-Ribose 1-phosphate (R01863, EC 2.4.2.1). Catalysed by purine-nucleoside/S-methyl-5'-thioadenosine phosphorylase / adenosine deaminase: Geob_1028; purine/pyrimidine-nucleoside phosphorylase: Geob_2992.
6) Hypoxanthine <=> Xanthine. Reaction R01768 or R01769. No gene is listed for this step.
7) Xanthine <=> Urate. Reaction R02103 or R02107. No gene is listed for this step.

## Phenylalanine biosynthesis, chorismate => phenylpyruvate => phenylalanine (module M00024, partly present)
1) Chorismate <=> Prephenate (R01715, EC 5.4.99.5). Catalysed by chorismate mutase: Geob_2840; chorismate mutase / prephenate dehydratase: pheA (Geob_2359).
2) Prephenate <=> Phenylpyruvate. Prephenate <=> Phenylpyruvate + H2O + CO2 (R01373, EC 4.2.1.51). Catalysed by chorismate mutase / prephenate dehydratase: pheA.
3) Phenylpyruvate <=> L-Phenylalanine. L-Phenylalanine + 2-Oxoglutarate <=> Phenylpyruvate + L-Glutamate (R00694, EC 2.6.1.1, 2.6.1.9). Catalysed by histidinol-phosphate aminotransferase: hisC; aspartate aminotransferase: Geob_1822.

## Tyrosine biosynthesis, chorismate => HPP => tyrosine (module M00025, partly present)
1) Chorismate <=> Prephenate. Reaction R01715 (Geob_2840, pheA), as in step 1 of module M00024.
2) Prephenate <=> 3-(4-Hydroxyphenyl)pyruvate. Prephenate + NAD+ <=> 3-(4-Hydroxyphenyl)pyruvate + CO2 + NADH + H+ (R01728, EC 1.3.1.12). Catalysed by prephenate dehydrogenase: tyrA (Geob_2360).
3) 3-(4-Hydroxyphenyl)pyruvate <=> L-Tyrosine. L-Tyrosine + 2-Oxoglutarate <=> 3-(4-Hydroxyphenyl)pyruvate + L-Glutamate (R00734, EC 2.6.1.1, 2.6.1.9). Catalysed by histidinol-phosphate aminotransferase: hisC; aspartate aminotransferase: Geob_1822.

## C10-C20 isoprenoid biosynthesis, bacteria (module M00364, partly present)
1) Dimethylallyl diphosphate + Isopentenyl diphosphate <=> Geranyl diphosphate. Dimethylallyl diphosphate + Isopentenyl diphosphate <=> Diphosphate + Geranyl diphosphate (R01658, EC 2.5.1.1). Catalysed by geranylgeranyl diphosphate synthase, type II: ispA (Geob_2628).
2) Geranyl diphosphate + Isopentenyl diphosphate <=> trans,trans-Farnesyl diphosphate. Geranyl diphosphate + Isopentenyl diphosphate <=> Diphosphate + trans,trans-Farnesyl diphosphate (R02003, EC 2.5.1.10). Catalysed by geranylgeranyl diphosphate synthase, type II: ispA.
3) trans,trans-Farnesyl diphosphate + Isopentenyl diphosphate <=> Geranylgeranyl diphosphate. trans,trans-Farnesyl diphosphate + Isopentenyl diphosphate <=> Diphosphate + Geranylgeranyl diphosphate (R02061, EC 2.5.1.29). Catalysed by geranylgeranyl diphosphate synthase, type II: ispA.

## Methionine degradation (module M00035, partly present)
1) L-Methionine <=> S-Adenosyl-L-methionine. Orthophosphate + Diphosphate + S-Adenosyl-L-methionine <=> ATP + L-Methionine + H2O (R00177, EC 2.5.1.6). Catalysed by S-adenosylmethionine synthetase: metK-3 (Geob_1656), metK-1 (Geob_2241), metK-2 (Geob_2346).
2) S-Adenosyl-L-methionine <=> S-Adenosyl-L-homocysteine. S-Adenosyl-L-methionine + DNA cytosine <=> S-Adenosyl-L-homocysteine + 5-Methylcytosine in DNA (R04858, EC 2.1.1.37). Catalysed by DNA (cytosine-5)-methyltransferase 1: Geob_0711.
3) S-Adenosyl-L-homocysteine <=> L-Homocysteine. S-Adenosyl-L-homocysteine + H2O <=> Adenosine + L-Homocysteine (R00192, EC 3.13.2.1). Catalysed by adenosylhomocysteinase: ahcY (Geob_2250).
4) L-Serine + L-Homocysteine <=> L-Cystathionine. Reaction R01290. No gene is listed for this step.

## Assimilatory sulfate reduction, sulfate => H2S (module M00176, partly present)
1) Sulfate <=> Adenylyl sulfate. ATP + Sulfate <=> Diphosphate + Adenylyl sulfate (R00529, EC 2.7.7.4). Catalysed by bifunctional enzyme CysN/CysC: cysN-2 (Geob_1441); sulfate adenylyltransferase subunit 1: cysN-1 (Geob_0806); sulfate adenylyltransferase subunit 2: cysD-1 (Geob_0805), cysD-2 (Geob_1439).
2) Adenylyl sulfate <=> 3'-Phosphoadenylyl sulfate. ATP + Adenylyl sulfate <=> ADP + 3'-Phosphoadenylyl sulfate (R00509, EC 2.7.1.25). Catalysed by adenylylsulfate kinase: Geob_1438; bifunctional enzyme CysN/CysC: cysN-2.
3) 3'-Phosphoadenylyl sulfate <=> Sulfite. Thioredoxin + 3'-Phosphoadenylyl sulfate <=> Thioredoxin disulfide + Sulfite + Adenosine 3',5'-bisphosphate (R02021, EC 1.8.4.8). Catalysed by phosphoadenosine phosphosulfate reductase: apr (Geob_0804).
4) Sulfite <=> Hydrogen sulfide. Reaction R00858 or R00859. No gene is listed for this step.

## Isoleucine biosynthesis, pyruvate => 2-oxobutanoate (module M00535, partly present)
1) Pyruvate <=> (R)-2-Methylmalate. Reaction R07399. No gene is listed for this step.
2) (R)-2-Methylmalate <=> 2-Methylmaleate. (R)-2-Methylmalate <=> 2-Methylmaleate + H2O (R03896, EC 4.2.1.35). Catalysed by 3-isopropylmalate/(R)-2-methylmalate dehydratase large subunit: leuC; 3-isopropylmalate/(R)-2-methylmalate dehydratase small subunit: leuD.
3) 2-Methylmaleate <=> D-erythro-3-Methylmalate. 2-Methylmaleate + H2O <=> D-erythro-3-Methylmalate (R03898, EC 4.2.1.35). Catalysed by 3-isopropylmalate/(R)-2-methylmalate dehydratase large subunit: leuC; 3-isopropylmalate/(R)-2-methylmalate dehydratase small subunit: leuD.
